One subsystem of Path2Models BMID000000141542, a genome-scale metabolic model of Brucella suis (strain ATCC 23445 / NCTC 10510): 2 reactions and 4 genes.
The model assigns no subsystems; reactions are grouped by the KEGG pathway of their KEGG reaction, so a group may be only a fragment of its pathway. Arrows are two-way because the pipeline did not curate directions.

1. L-tyrosine:2-oxoglutarate aminotransferase, EC 2.6.1.1, 2.6.1.5, 2.6.1.57, 2.6.1.9
   2-oxoglutarate + L-tyrosine zwitterion <=> 3-(4-hydroxyphenyl)pyruvate + L-glutamate  (intracellular)
   Genes: BSUIS_A1552 or BSUIS_A0663 or BSUIS_A1827

2. Prephenate:NAD+ oxidoreductase(decarboxylating), EC 1.3.1.12, 1.3.1.43, 1.3.1.52
   prephenate + NAD(+) <=> NADH(2-) + CO(2) + 3-(4-hydroxyphenyl)pyruvate  (intracellular)
   Genes: BSUIS_A1828

Subsystem: Novobiocin biosynthesis